Glycolysis / Gluconeogenesis in Pelobacter propionicus DSM 2379
Subsystem of KBase model GCF_000015045.1, a genome-scale metabolic model of Pelobacter propionicus DSM 2379. It holds 18 reactions and 25 genes.
The model file names no subsystems; reactions are grouped by the subsystem or pathway that their identifiers have in BiGG, VMH, KEGG or MetaCyc, so a group may be only a fragment of its pathway.

- ATP + Oxaloacetate => ADP + CO2 + Phosphoenolpyruvate in the cytosol. ATP:oxaloacetate carboxy-lyase (transphosphorylating;phosphoenolpyruvate-forming) (EC 4.1.1.49), encoded by PPRO_RS17920.
- ATP + Pyruvate <=> ADP + Phosphoenolpyruvate + H+ in the cytosol. ATP:pyruvate 2-O-phosphotransferase (EC 2.7.1.40), encoded by PPRO_RS09215.
- 2-Phospho-D-glycerate <=> H2O + Phosphoenolpyruvate in the cytosol. 2-phospho-D-glycerate hydro-lyase (phosphoenolpyruvate-forming) (EC 4.2.1.11), encoded by PPRO_RS08230.
- ATP + CoA + Acetate <=> ADP + Phosphate + Acetyl-CoA in the cytosol. Acetate:CoA ligase (ADP-forming) (EC 6.2.1.13), encoded by PPRO_RS07910 or PPRO_RS07915.
- Acetyl-CoA + Dihydrolipoamide <=> CoA + S-Acetyldihydrolipoamide in the cytosol. acetyl-CoA:enzyme N6-(dihydrolipoyl)lysine S-acetyltransferase (EC 2.3.1.12), encoded by PPRO_RS05015.
- ADPglucose + glycogen(n-1) <=> ADP + Glycogen in the cytosol. glycogen synthase (ADPGlc) (EC 2.4.1.21), encoded by PPRO_RS01405.
- ATP + beta-D-Glucose <=> ADP + H+ + beta-D-Glucose 6-phosphate in the cytosol. ATP:beta-D-glucose 6-phosphotransferase (EC 2.7.1.1, 2.7.1.2), encoded by PPRO_RS03165.
- beta-D-Glucose 6-phosphate <=> D-fructose-6-phosphate in the cytosol. beta-D-Glucose 6-phosphate ketol-isomerase (EC 5.3.1.9), encoded by PPRO_RS06825.
- D-glucose-6-phosphate <=> beta-D-Glucose 6-phosphate in the cytosol. alpha-D-Glucose 6-phosphate ketol-isomerase (EC 5.1.3.15, 5.3.1.9), encoded by PPRO_RS06825.
- 2-Phospho-D-glycerate <=> 3-Phosphoglycerate in the cytosol. 2-Phospho-D-glycerate 2,3-phosphomutase (EC 5.4.2.1, 5.4.2.11, 5.4.2.12), encoded by PPRO_RS17960.
- ATP + 3-Phosphoglycerate <=> ADP + 1,3-Bisphospho-D-glycerate in the cytosol. ATP:3-phospho-D-glycerate 1-phosphotransferase (EC 2.7.2.3), encoded by PPRO_RS08445.
- NAD + Phosphate + Glyceraldehyde3-phosphate <=> NADH + H+ + 1,3-Bisphospho-D-glycerate in the cytosol. D-Glyceraldehyde-3-phosphate:NAD+ oxidoreductase(phosphorylating) (EC 1.2.1.12, 1.2.1.59), encoded by PPRO_RS08545 and PPRO_RS08440.
- NADPH + H+ + 1,3-Bisphospho-D-glycerate => NADP + Phosphate + Glyceraldehyde3-phosphate in the cytosol. D-Glyceraldehyde-3-phosphate:NADP+ oxidoreductase(phosphorylating) (EC 1.2.1.13, 1.2.1.59), encoded by PPRO_RS01665.
- Glyceraldehyde3-phosphate <=> Glycerone-phosphate in the cytosol. D-glyceraldehyde-3-phosphate aldose-ketose-isomerase (EC 5.3.1.1), encoded by PPRO_RS08450.
- NAD + Ethanol <=> NADH + H+ + Acetaldehyde in the cytosol. Ethanol:NAD+ oxidoreductase (EC 1.1.1.1, 1.1.1.71), encoded by PPRO_RS03705 and PPRO_RS02710 and PPRO_RS09930 and PPRO_RS09545 and PPRO_RS04350.
- TPP + Acetaldehyde <=> 2-Hydroxyethyl-ThPP in the cytosol. rxn00544 (EC 4.1.1.1), encoded by PPRO_RS07825.
- Pyruvate + TPP + H+ => CO2 + 2-Hydroxyethyl-ThPP in the cytosol. pyruvate:thiamin diphosphate acetaldehydetransferase (decarboxylating) (EC 1.2.4.1, 2.2.1.6, 4.1.1.1), encoded by PPRO_RS07825 or (PPRO_RS12630 and PPRO_RS12625 and PPRO_RS12635).
- Glucose-1-phosphate <=> D-glucose-6-phosphate in the cytosol. alpha-D-Glucose 1-phosphate 1,6-phosphomutase (EC 5.4.2.2, 5.4.2.5), encoded by PPRO_RS10010.